One subsystem of Psychrobacter_sp__S23_bc19__testmultiplegenomes_RAST_fbamodel_SEED_model (TheMEMOLab/SalmonMicrobialGenomeAtlas_SMGA), a genome-scale metabolic model of Psychrobacter sp.: 9 reactions and 11 genes.
The model file names no subsystems; reactions are grouped by the subsystem or pathway that their identifiers have in BiGG, VMH, KEGG or MetaCyc, so a group may be only a fragment of its pathway.

1. phosphate oxaloacetate carboxy lyase adding phosphatephosphoenolpyruvate forming, EC 4.1.1.31
   Phosphate + Oxaloacetate + H+ <=> H2O + CO2 + Phosphoenolpyruvate  (cytosol_0)
   Genes: Psychrobacter_sp._S23_bc19__testmultiplegenomes.RAST.CDS.1263

2. S Lactoylglutathione hydrolase, EC 3.1.2.6
   H2O + (R)-S-Lactoylglutathione => GSH + H+ + D-Lactate  (cytosol_0)
   Genes: Psychrobacter_sp._S23_bc19__testmultiplegenomes.RAST.CDS.1420

3. S Lactoylglutathione methylglyoxal lyase isomerizing, EC 4.4.1.5
   (R)-S-Lactoylglutathione <=> GSH + 2-Oxopropanal  (cytosol_0)
   Genes: Psychrobacter_sp._S23_bc19__testmultiplegenomes.RAST.CDS.2537 or Psychrobacter_sp._S23_bc19__testmultiplegenomes.RAST.CDS.2596

4. Lactate NAD plus oxidoreductase, EC 1.1.1.28
   NAD + D-Lactate <=> NADH + Pyruvate + H+  (cytosol_0)
   Genes: Psychrobacter_sp._S23_bc19__testmultiplegenomes.RAST.CDS.1261

5. ATP:pyruvate,water phosphotransferase, EC 2.7.9.2
   H2O + ATP + Pyruvate => Phosphate + AMP + Phosphoenolpyruvate + 3 H+  (cytosol_0)
   Genes: Psychrobacter_sp._S23_bc19__testmultiplegenomes.RAST.CDS.1765

6. (S)-Lactate:ferricytochrome-c 2-oxidoreductase, EC 1.1.2.3
   Pyruvate + 2 H+ + 2 Cytochrome c2+ => 2 Cytochrome c3+ + L-Lactate  (cytosol_0)
   Genes: Psychrobacter_sp._S23_bc19__testmultiplegenomes.RAST.CDS.1262 or Psychrobacter_sp._S23_bc19__testmultiplegenomes.RAST.CDS.483

7. acetyl CoA glyoxylate C acetyltransferase thioester hydrolysing carboxymethyl forming, EC 2.3.3.9, 4.1.3.2
   H2O + Acetyl-CoA + Glyoxalate => CoA + H+ + L-Malate  (cytosol_0)
   Genes: Psychrobacter_sp._S23_bc19__testmultiplegenomes.RAST.CDS.493

8. S malate NAD plus oxidoreductase decarboxylating, EC 1.1.1.38, 1.1.1.39
   NAD + L-Malate => NADH + CO2 + Pyruvate  (cytosol_0)
   Genes: Psychrobacter_sp._S23_bc19__testmultiplegenomes.RAST.CDS.1622

9. (S)-Malate:NADP+ oxidoreductase(oxaloacetate-decarboxylating), EC 1.1.1.40
   NADP + L-Malate => NADPH + CO2 + Pyruvate  (cytosol_0)
   Genes: Psychrobacter_sp._S23_bc19__testmultiplegenomes.RAST.CDS.1577

Subsystem: Pyruvate metabolism